Metabolic pathways - Psychrobacter sp. DAB_AL43B (part 2 of 7)
KEGG pathway psyc01100
Organism: Psychrobacter sp. DAB_AL43B (Prokaryotes > Bacteria > other Gammaproteobacteria > Psychrobacter)
The steps and any description are KEGG's general ones. This genome's genes are matched to them by orthology.

De novo purine biosynthesis, PRPP + glutamine => IMP (module M00048, complete in this genome):
10. 1-(5'-Phosphoribosyl)-5-amino-4-imidazolecarboxamide <=> 1-(5'-Phosphoribosyl)-5-formamido-4-imidazolecarboxamide. 10-Formyltetrahydrofolate + 1-(5'-Phosphoribosyl)-5-amino-4-imidazolecarboxamide <=> Tetrahydrofolate + 1-(5'-Phosphoribosyl)-5-formamido-4-imidazolecarboxamide (R04560, EC 2.1.2.3). Catalysed by phosphoribosylaminoimidazolecarboxamide formyltransferase / IMP cyclohydrolase: purH (DABAL43B_1927).
11. 1-(5'-Phosphoribosyl)-5-formamido-4-imidazolecarboxamide <=> IMP. IMP + H2O <=> 1-(5'-Phosphoribosyl)-5-formamido-4-imidazolecarboxamide (R01127, EC 3.5.4.10). Catalysed by phosphoribosylaminoimidazolecarboxamide formyltransferase / IMP cyclohydrolase: purH.

Lysine biosynthesis, succinyl-DAP pathway, aspartate => lysine (module M00016, complete in this genome):
1. L-Aspartate <=> 4-Phospho-L-aspartate. ATP + L-Aspartate <=> ADP + 4-Phospho-L-aspartate (R00480, EC 2.7.2.4). Catalysed by aspartate kinase: lysC (DABAL43B_1915).
2. 4-Phospho-L-aspartate <=> L-Aspartate 4-semialdehyde. L-Aspartate 4-semialdehyde + Orthophosphate + NADP+ <=> 4-Phospho-L-aspartate + NADPH + H+ (R02291, EC 1.2.1.11). Catalysed by aspartate-semialdehyde dehydrogenase: asd (DABAL43B_1979).
3. L-Aspartate 4-semialdehyde <=> (2S,4S)-4-Hydroxy-2,3,4,5-tetrahydrodipicolinate. L-Aspartate 4-semialdehyde + Pyruvate <=> (2S,4S)-4-Hydroxy-2,3,4,5-tetrahydrodipicolinate + H2O (R10147, EC 4.3.3.7). Catalysed by 4-hydroxy-tetrahydrodipicolinate synthase: dapA (DABAL43B_0180).
4. (2S,4S)-4-Hydroxy-2,3,4,5-tetrahydrodipicolinate <=> 2,3,4,5-Tetrahydrodipicolinate. 2,3,4,5-Tetrahydrodipicolinate + NAD+ + H2O <=> (2S,4S)-4-Hydroxy-2,3,4,5-tetrahydrodipicolinate + NADH + H+ (R04198, EC 1.17.1.8). Catalysed by 4-hydroxy-tetrahydrodipicolinate reductase: dapB (DABAL43B_0039). Alternatively: 2,3,4,5-Tetrahydrodipicolinate + NADP+ + H2O <=> (2S,4S)-4-Hydroxy-2,3,4,5-tetrahydrodipicolinate + NADPH + H+ (R04199, EC 1.17.1.8). Catalysed by 4-hydroxy-tetrahydrodipicolinate reductase: dapB.
5. 2,3,4,5-Tetrahydrodipicolinate <=> N-Succinyl-2-L-amino-6-oxoheptanedioate. Succinyl-CoA + 2,3,4,5-Tetrahydrodipicolinate + H2O <=> CoA + N-Succinyl-2-L-amino-6-oxoheptanedioate (R04365, EC 2.3.1.117). Catalysed by 2,3,4,5-tetrahydropyridine-2,6-dicarboxylate N-succinyltransferase: dapD (DABAL43B_0861).
6. N-Succinyl-2-L-amino-6-oxoheptanedioate <=> N-Succinyl-LL-2,6-diaminoheptanedioate. N-Succinyl-LL-2,6-diaminoheptanedioate + 2-Oxoglutarate <=> N-Succinyl-2-L-amino-6-oxoheptanedioate + L-Glutamate (R04475, EC 2.6.1.17). Catalysed by acetylornithine/N-succinyldiaminopimelate aminotransferase: argD1 (DABAL43B_1175), argD3 (DABAL43B_1417); N-succinyldiaminopimelate aminotransferase: dapC (DABAL43B_0507).
7. N-Succinyl-LL-2,6-diaminoheptanedioate <=> LL-2,6-Diaminoheptanedioate. N-Succinyl-LL-2,6-diaminoheptanedioate + H2O <=> Succinate + LL-2,6-Diaminoheptanedioate (R02734, EC 3.5.1.18). Catalysed by succinyl-diaminopimelate desuccinylase: dapE (DABAL43B_0645).
8. LL-2,6-Diaminoheptanedioate <=> meso-2,6-Diaminoheptanedioate (R02735, EC 5.1.1.7). Catalysed by diaminopimelate epimerase: dapF (DABAL43B_0268).
9. meso-2,6-Diaminoheptanedioate <=> L-Lysine. meso-2,6-Diaminoheptanedioate <=> L-Lysine + CO2 (R00451, EC 4.1.1.20). Catalysed by diaminopimelate decarboxylase: lysA (DABAL43B_0267).

Histidine biosynthesis, PRPP => histidine (module M00026, complete in this genome):
1. 5-Phospho-alpha-D-ribose 1-diphosphate <=> 1-(5-Phospho-D-ribosyl)-ATP. 1-(5-Phospho-D-ribosyl)-ATP + Diphosphate <=> ATP + 5-Phospho-alpha-D-ribose 1-diphosphate (R01071, EC 2.4.2.17). Catalysed by ATP phosphoribosyltransferase: hisG (DABAL43B_2500); ATP phosphoribosyltransferase regulatory subunit: hisZ (DABAL43B_0748).
2. 1-(5-Phospho-D-ribosyl)-ATP <=> Phosphoribosyl-AMP. 1-(5-Phospho-D-ribosyl)-ATP + H2O <=> Phosphoribosyl-AMP + Diphosphate (R04035, EC 3.6.1.31). Catalysed by phosphoribosyl-AMP cyclohydrolase / phosphoribosyl-ATP pyrophosphohydrolase: hisI (DABAL43B_2617).
3. Phosphoribosyl-AMP <=> 5-(5-Phospho-D-ribosylaminoformimino)-1-(5-phosphoribosyl)-imidazole-4-carboxamide. Phosphoribosyl-AMP + H2O <=> 5-(5-Phospho-D-ribosylaminoformimino)-1-(5-phosphoribosyl)-imidazole-4-carboxamide (R04037, EC 3.5.4.19). Catalysed by phosphoribosyl-AMP cyclohydrolase / phosphoribosyl-ATP pyrophosphohydrolase: hisI.
4. 5-(5-Phospho-D-ribosylaminoformimino)-1-(5-phosphoribosyl)-imidazole-4-carboxamide <=> N-(5'-Phospho-D-1'-ribulosylformimino)-5-amino-1-(5''-phospho-D-ribosyl)-4-imidazolecarboxamide (R04640, EC 5.3.1.16). Catalysed by phosphoribosylformimino-5-aminoimidazole carboxamide ribotide isomerase: hisA (DABAL43B_2751).
5. N-(5'-Phospho-D-1'-ribulosylformimino)-5-amino-1-(5''-phospho-D-ribosyl)-4-imidazolecarboxamide <=> D-erythro-1-(Imidazol-4-yl)glycerol 3-phosphate. N-(5'-Phospho-D-1'-ribulosylformimino)-5-amino-1-(5''-phospho-D-ribosyl)-4-imidazolecarboxamide + L-Glutamine <=> D-erythro-1-(Imidazol-4-yl)glycerol 3-phosphate + 1-(5'-Phosphoribosyl)-5-amino-4-imidazolecarboxamide + L-Glutamate (R04558, EC 4.3.2.10). Catalysed by imidazole glycerol-phosphate synthase subunit HisF: hisF (DABAL43B_2701); imidazole glycerol-phosphate synthase subunit HisH: hisH (DABAL43B_2769).
6. D-erythro-1-(Imidazol-4-yl)glycerol 3-phosphate <=> 3-(Imidazol-4-yl)-2-oxopropyl phosphate. D-erythro-1-(Imidazol-4-yl)glycerol 3-phosphate <=> 3-(Imidazol-4-yl)-2-oxopropyl phosphate + H2O (R03457, EC 4.2.1.19). Catalysed by imidazoleglycerol-phosphate dehydratase: hisB (DABAL43B_2770).
7. 3-(Imidazol-4-yl)-2-oxopropyl phosphate <=> L-Histidinol phosphate. L-Histidinol phosphate + 2-Oxoglutarate <=> 3-(Imidazol-4-yl)-2-oxopropyl phosphate + L-Glutamate (R03243, EC 2.6.1.9). Catalysed by histidinol-phosphate aminotransferase: hisC1 (DABAL43B_1619), hisC3 (DABAL43B_2498).
8. L-Histidinol phosphate <=> L-Histidinol. Reaction R03013. No gene is listed for this step.
9. L-Histidinol <=> L-Histidinal. L-Histidinol + NAD+ <=> L-Histidinal + NADH + H+ (R03012, EC 1.1.1.23). Catalysed by histidinol dehydrogenase: hisD3 (DABAL43B_2499).
10. L-Histidinal <=> L-Histidine. L-Histidinal + H2O + NAD+ <=> L-Histidine + NADH + H+ (R01163, EC 1.1.1.23). Catalysed by histidinol dehydrogenase: hisD3.

Methylcitrate cycle (module M00982, complete in this genome):
1. Oxaloacetate + Propanoyl-CoA <=> 2-Methylcitrate. 2-Methylcitrate + CoA <=> Propanoyl-CoA + Oxaloacetate + H2O (R00931, EC 2.3.3.5). Catalysed by 2-methylcitrate synthase: prpC.
2. 2-Methylcitrate <=> 2-Methyl-trans-aconitate. 2-Methylcitrate <=> 2-Methyl-trans-aconitate + H2O (R11263, EC 4.2.1.117). Catalysed by 2-methylcitrate dehydratase (2-methyl-trans-aconitate forming): acnA1 (DABAL43B_1466).
3. 2-Methyl-trans-aconitate <=> (Z)-But-2-ene-1,2,3-tricarboxylate (R11264, EC 5.3.3.-). Catalysed by 2-methylaconitate isomerase: prpF (DABAL43B_1469).
Alternative to steps 2-3: 2-Methylcitrate <=> (Z)-But-2-ene-1,2,3-tricarboxylate. 2-Methylcitrate <=> (Z)-But-2-ene-1,2,3-tricarboxylate + H2O (R04424, EC 4.2.1.79). Catalysed by 2-methylcitrate dehydratase: prpD (DABAL43B_1473).
4. (Z)-But-2-ene-1,2,3-tricarboxylate <=> (2S,3R)-3-Hydroxybutane-1,2,3-tricarboxylate. (2S,3R)-3-Hydroxybutane-1,2,3-tricarboxylate <=> (Z)-But-2-ene-1,2,3-tricarboxylate + H2O (R04425, EC 4.2.1.99). Catalysed by aconitate hydratase 2 / 2-methylisocitrate dehydratase: acnB; aconitate hydratase A / 2-methylisocitrate dehydratase: acnA3.
5. (2S,3R)-3-Hydroxybutane-1,2,3-tricarboxylate <=> Succinate. (2S,3R)-3-Hydroxybutane-1,2,3-tricarboxylate <=> Pyruvate + Succinate (R00409, EC 4.1.3.30). Catalysed by isocitrate/methylisocitrate lyase: aceA (DABAL43B_2138); methylisocitrate lyase: prpB (DABAL43B_1463).
6. Succinate <=> Fumarate. Reaction R02164 (sdhA, sdhB1, sdhB3, sdhC, sdhD), as in step 8 of module M00009.
7. Fumarate <=> (S)-Malate. Reaction R01082 (fumC), as in step 9 of module M00009.
8. (S)-Malate <=> Oxaloacetate. Reaction R00342 (mdh), as in step 10 of module M00009.

Deoxyribonucleotide biosynthesis, ADP/GDP/CDP/UDP => dATP/dGTP/dCTP/dUTP (module M00053, complete in this genome):
1. ADP <=> dADP. dADP + Thioredoxin disulfide + H2O <=> Thioredoxin + ADP (R02017, EC 1.17.4.1). Catalysed by ribonucleoside-diphosphate reductase alpha chain: nrdA (DABAL43B_1719); ribonucleoside-diphosphate reductase beta chain: nrdB (DABAL43B_1723).
2. dADP <=> dATP. ATP + dADP <=> ADP + dATP (R01137, EC 2.7.4.6). Catalysed by nucleoside-diphosphate kinase: ndk (DABAL43B_0751).
3. New starting compound: GDP <=> dGDP. dGDP + Thioredoxin disulfide + H2O <=> GDP + Thioredoxin (R02019, EC 1.17.4.1). Catalysed by ribonucleoside-diphosphate reductase alpha chain: nrdA; ribonucleoside-diphosphate reductase beta chain: nrdB.
4. dGDP <=> dGTP. ATP + dGDP <=> ADP + dGTP (R01857, EC 2.7.4.6). Catalysed by nucleoside-diphosphate kinase: ndk.
5. New starting compound: CDP <=> dCDP. dCDP + Thioredoxin disulfide + H2O <=> Thioredoxin + CDP (R02024, EC 1.17.4.1). Catalysed by ribonucleoside-diphosphate reductase alpha chain: nrdA; ribonucleoside-diphosphate reductase beta chain: nrdB.
6. dCDP <=> dCTP. ATP + dCDP <=> ADP + dCTP (R02326, EC 2.7.4.6). Catalysed by nucleoside-diphosphate kinase: ndk.
7. New starting compound: UDP <=> dUDP. dUDP + Thioredoxin disulfide + H2O <=> Thioredoxin + UDP (R02018, EC 1.17.4.1). Catalysed by ribonucleoside-diphosphate reductase alpha chain: nrdA; ribonucleoside-diphosphate reductase beta chain: nrdB.
8. dUDP <=> dUTP. ATP + dUDP <=> ADP + dUTP (R02331, EC 2.7.4.6). Catalysed by nucleoside-diphosphate kinase: ndk.

PreQ1 biosynthesis, GTP => 7-Aminomethyl-7-deazaguanine (module M00988, complete in this genome):
1. GTP <=> Formamidopyrimidine nucleoside triphosphate. Reaction R00428 (folE), as in step 1 of module M00126.
2. Formamidopyrimidine nucleoside triphosphate <=> 2,5-Diaminopyrimidine nucleoside triphosphate. Reaction R05046 (folE), as in step 2 of module M00126.
3. 2,5-Diaminopyrimidine nucleoside triphosphate <=> 2,5-Diamino-6-(5'-triphosphoryl-3',4'-trihydroxy-2'-oxopentyl)-amino-4-oxopyrimidine. Reaction R05048 (folE), as in step 3 of module M00126.
4. 2,5-Diamino-6-(5'-triphosphoryl-3',4'-trihydroxy-2'-oxopentyl)-amino-4-oxopyrimidine <=> 7,8-Dihydroneopterin 3'-triphosphate. Reaction R04639 (folE), as in step 4 of module M00126.
5. 7,8-Dihydroneopterin 3'-triphosphate <=> 6-Carboxy-5,6,7,8-tetrahydropterin. 7,8-Dihydroneopterin 3'-triphosphate + H2O <=> 6-Carboxy-5,6,7,8-tetrahydropterin + Acetaldehyde + Triphosphate (R09959, EC 4.1.2.50). Catalysed by 6-pyruvoyltetrahydropterin/6-carboxytetrahydropterin synthase: DABAL43B_1249.
6. 6-Carboxy-5,6,7,8-tetrahydropterin <=> 7-Carboxy-7-carbaguanine. 6-Carboxy-5,6,7,8-tetrahydropterin <=> 7-Carboxy-7-carbaguanine + Ammonia (R10002, EC 4.3.99.3). Catalysed by 7-carboxy-7-deazaguanine synthase: DABAL43B_0860.
7. 7-Carboxy-7-carbaguanine <=> 7-Cyano-7-carbaguanine. 2 ATP + Ammonia + 7-Carboxy-7-carbaguanine <=> 2 AMP + 2 Diphosphate + 7-Cyano-7-carbaguanine (R09978, EC 6.3.4.20). Catalysed by 7-cyano-7-deazaguanine synthase: exsB (DABAL43B_0933).
8. 7-Cyano-7-carbaguanine <=> 7-Aminomethyl-7-carbaguanine. 7-Aminomethyl-7-carbaguanine + 2 NADP+ <=> 7-Cyano-7-carbaguanine + 2 NADPH + 2 H+ (R07605, EC 1.7.1.13). Catalysed by 7-cyano-7-deazaguanine reductase: queF (DABAL43B_0538).

Shikimate pathway, phosphoenolpyruvate + erythrose-4P => chorismate (module M00022, complete in this genome):
1. Phosphoenolpyruvate + D-Erythrose 4-phosphate <=> 2-Dehydro-3-deoxy-D-arabino-heptonate 7-phosphate. Phosphoenolpyruvate + D-Erythrose 4-phosphate + H2O <=> 2-Dehydro-3-deoxy-D-arabino-heptonate 7-phosphate + Orthophosphate (R01826, EC 2.5.1.54). Catalysed by 3-deoxy-7-phosphoheptulonate synthase: aroF (DABAL43B_1229).
2. 2-Dehydro-3-deoxy-D-arabino-heptonate 7-phosphate <=> 3-Dehydroquinate. 2-Dehydro-3-deoxy-D-arabino-heptonate 7-phosphate <=> 3-Dehydroquinate + Orthophosphate (R03083, EC 4.2.3.4). Catalysed by 3-dehydroquinate synthase: aroB (DABAL43B_2473).
3. 3-Dehydroquinate <=> 3-Dehydroshikimate. 3-Dehydroquinate <=> 3-Dehydroshikimate + H2O (R03084, EC 4.2.1.10). Catalysed by 3-dehydroquinate dehydratase II: aroQ (DABAL43B_1338).
4. 3-Dehydroshikimate <=> Shikimate. Shikimate + NADP+ <=> 3-Dehydroshikimate + NADPH + H+ (R02413, EC 1.1.1.25). Catalysed by shikimate dehydrogenase: aroE (DABAL43B_0168).
5. Shikimate <=> Shikimate 3-phosphate. ATP + Shikimate <=> ADP + Shikimate 3-phosphate (R02412, EC 2.7.1.71). Catalysed by shikimate kinase: aroK (DABAL43B_2474).
6. Shikimate 3-phosphate <=> 5-O-(1-Carboxyvinyl)-3-phosphoshikimate. Phosphoenolpyruvate + Shikimate 3-phosphate <=> Orthophosphate + 5-O-(1-Carboxyvinyl)-3-phosphoshikimate (R03460, EC 2.5.1.19). Catalysed by cyclohexadieny/prephenate dehydrogenase / 3-phosphoshikimate 1-carboxyvinyltransferase: aroA (DABAL43B_1618).
7. 5-O-(1-Carboxyvinyl)-3-phosphoshikimate <=> Chorismate. 5-O-(1-Carboxyvinyl)-3-phosphoshikimate <=> Chorismate + Orthophosphate (R01714, EC 4.2.3.5). Catalysed by chorismate synthase: aroC (DABAL43B_1908).

NAD biosynthesis, aspartate => quinolinate => NAD (module M00115, complete in this genome):
1. L-Aspartate <=> Iminoaspartate. L-Aspartate + Oxygen <=> Iminoaspartate + Hydrogen peroxide (R00481, EC 1.4.3.16). Catalysed by L-aspartate oxidase: nadB (DABAL43B_0713). Alternatively: L-Aspartate + NAD+ <=> Iminoaspartate + NADH + H+ (R07410, EC 1.4.1.21, 1.4.1.29). Catalysed by aspartate dehydrogenase: DABAL43B_1054; iminosuccinate reductase: ocd3 (DABAL43B_1128). Alternatively: L-Aspartate + NADP+ <=> Iminoaspartate + NADPH + H+ (R07407, EC 1.4.1.21). Catalysed by aspartate dehydrogenase: DABAL43B_1054.
2. Iminoaspartate <=> Quinolinate. Quinolinate + 2 H2O + Orthophosphate <=> Iminoaspartate + Glycerone phosphate (R04292, EC 2.5.1.72). Catalysed by quinolinate synthase: nadA (DABAL43B_0714).
3. Quinolinate <=> Nicotinate D-ribonucleotide. Nicotinate D-ribonucleotide + Diphosphate + CO2 <=> Quinolinate + 5-Phospho-alpha-D-ribose 1-diphosphate (R03348, EC 2.4.2.19). Catalysed by nicotinate-nucleotide pyrophosphorylase (carboxylating): nadC (DABAL43B_0716).
4. Nicotinate D-ribonucleotide <=> Deamino-NAD+. ATP + Nicotinate D-ribonucleotide <=> Diphosphate + Deamino-NAD+ (R03005, EC 2.7.7.1, 2.7.7.18). Catalysed by nicotinate-nucleotide adenylyltransferase: nadD (DABAL43B_0263); HTH-type transcriptional regulator, transcriptional repressor of NAD biosynthesis genes: nadR1 (DABAL43B_2356); bifunctional NMN adenylyltransferase/nudix hydrolase: nadR3 (DABAL43B_2512).
5. Deamino-NAD+ <=> NAD+. ATP + Deamino-NAD+ + L-Glutamine + H2O <=> AMP + Diphosphate + NAD+ + L-Glutamate (R00257, EC 6.3.5.1). Catalysed by NAD+ synthase (glutamine-hydrolysing): nadE (DABAL43B_0348).

UDP-MurNAc biosynthesis, Fru-6P => UDP-MurNAc (module M00995, complete in this genome):
1. D-Fructose 6-phosphate <=> D-Glucosamine 6-phosphate. L-Glutamine + D-Fructose 6-phosphate <=> L-Glutamate + D-Glucosamine 6-phosphate (R00768, EC 2.6.1.16). Catalysed by glutamine---fructose-6-phosphate transaminase (isomerizing): glmS (DABAL43B_2708).
2. D-Glucosamine 6-phosphate <=> alpha-D-Glucosamine 1-phosphate. alpha-D-Glucosamine 1-phosphate <=> D-Glucosamine 6-phosphate (R02060, EC 5.4.2.10). Catalysed by phosphoglucosamine mutase: glmM (DABAL43B_1198).
3. alpha-D-Glucosamine 1-phosphate <=> N-Acetyl-alpha-D-glucosamine 1-phosphate. Acetyl-CoA + alpha-D-Glucosamine 1-phosphate <=> CoA + N-Acetyl-alpha-D-glucosamine 1-phosphate (R05332, EC 2.3.1.157). Catalysed by bifunctional UDP-N-acetylglucosamine pyrophosphorylase / glucosamine-1-phosphate N-acetyltransferase: glmU (DABAL43B_2706).
4. N-Acetyl-alpha-D-glucosamine 1-phosphate <=> UDP-N-acetyl-alpha-D-glucosamine. UTP + N-Acetyl-alpha-D-glucosamine 1-phosphate <=> Diphosphate + UDP-N-acetyl-alpha-D-glucosamine (R00416, EC 2.7.7.23). Catalysed by bifunctional UDP-N-acetylglucosamine pyrophosphorylase / glucosamine-1-phosphate N-acetyltransferase: glmU.
5. UDP-N-acetyl-alpha-D-glucosamine <=> UDP-N-acetyl-3-(1-carboxyvinyl)-D-glucosamine. Phosphoenolpyruvate + UDP-N-acetyl-alpha-D-glucosamine <=> UDP-N-acetyl-3-(1-carboxyvinyl)-D-glucosamine + Orthophosphate (R00660, EC 2.5.1.7). Catalysed by UDP-N-acetylglucosamine 1-carboxyvinyltransferase: murA (DABAL43B_2501).
6. UDP-N-acetyl-3-(1-carboxyvinyl)-D-glucosamine <=> UDP-N-acetylmuramate. UDP-N-acetylmuramate + NAD+ <=> UDP-N-acetyl-3-(1-carboxyvinyl)-D-glucosamine + NADH + H+ (R03191, EC 1.3.1.98). Catalysed by UDP-N-acetylmuramate dehydrogenase: murB (DABAL43B_1344). Alternatively: UDP-N-acetylmuramate + NADP+ <=> UDP-N-acetyl-3-(1-carboxyvinyl)-D-glucosamine + NADPH + H+ (R03192, EC 1.3.1.98). Catalysed by UDP-N-acetylmuramate dehydrogenase: murB.

Tryptophan biosynthesis, chorismate => tryptophan (module M00023, complete in this genome):
1. Chorismate <=> Anthranilate. Chorismate + Ammonia <=> Anthranilate + Pyruvate + H2O (R00985, EC 4.1.3.27). Catalysed by anthranilate synthase component I: trpE (DABAL43B_2207); anthranilate synthase component II: trpG1 (DABAL43B_1373), trpG3 (DABAL43B_2208). Alternatively: Chorismate + L-Glutamine <=> Anthranilate + Pyruvate + L-Glutamate (R00986, EC 4.1.3.27). Catalysed by anthranilate synthase component I: trpE; anthranilate synthase component II: trpG1, trpG3.
2. Anthranilate <=> N-(5-Phospho-D-ribosyl)anthranilate. N-(5-Phospho-D-ribosyl)anthranilate + Diphosphate <=> Anthranilate + 5-Phospho-alpha-D-ribose 1-diphosphate (R01073, EC 2.4.2.18). Catalysed by anthranilate phosphoribosyltransferase: trpD (DABAL43B_1372).
3. N-(5-Phospho-D-ribosyl)anthranilate <=> 1-(2-Carboxyphenylamino)-1-deoxy-D-ribulose 5-phosphate (R03509, EC 5.3.1.24). Catalysed by phosphoribosylanthranilate isomerase: trpF (DABAL43B_0543).
4. 1-(2-Carboxyphenylamino)-1-deoxy-D-ribulose 5-phosphate <=> Indoleglycerol phosphate. 1-(2-Carboxyphenylamino)-1-deoxy-D-ribulose 5-phosphate <=> Indoleglycerol phosphate + CO2 + H2O (R03508, EC 4.1.1.48). Catalysed by indole-3-glycerol phosphate synthase: trpC (DABAL43B_1371).
5. Indoleglycerol phosphate <=> L-Tryptophan. L-Serine + Indoleglycerol phosphate <=> L-Tryptophan + D-Glyceraldehyde 3-phosphate + H2O (R02722, EC 4.2.1.20). Catalysed by tryptophan synthase alpha chain: trpA (DABAL43B_0545); tryptophan synthase beta chain: trpB1 (DABAL43B_0239), trpB3 (DABAL43B_0544).

Ornithine biosynthesis, glutamate => ornithine (module M00028, complete in this genome):
1. L-Glutamate <=> N-Acetyl-L-glutamate. Acetyl-CoA + L-Glutamate <=> CoA + N-Acetyl-L-glutamate (R00259, EC 2.3.1.1). Catalysed by glutamate N-acetyltransferase / amino-acid N-acetyltransferase: argJ (DABAL43B_1631); amino-acid N-acetyltransferase: argA (DABAL43B_2723).
2. N-Acetyl-L-glutamate <=> N-Acetyl-L-glutamate 5-phosphate. ATP + N-Acetyl-L-glutamate <=> ADP + N-Acetyl-L-glutamate 5-phosphate (R02649, EC 2.7.2.8). Catalysed by acetylglutamate kinase: argB (DABAL43B_0672).
3. N-Acetyl-L-glutamate 5-phosphate <=> N-Acetyl-L-glutamate 5-semialdehyde. N-Acetyl-L-glutamate 5-semialdehyde + Orthophosphate + NADP+ <=> N-Acetyl-L-glutamate 5-phosphate + NADPH + H+ (R03443, EC 1.2.1.38). Catalysed by N-acetyl-gamma-glutamyl-phosphate reductase: argC (DABAL43B_1957).
4. N-Acetyl-L-glutamate 5-semialdehyde <=> N-Acetylornithine. N-Acetylornithine + 2-Oxoglutarate <=> N-Acetyl-L-glutamate 5-semialdehyde + L-Glutamate (R02283, EC 2.6.1.11). Catalysed by acetylornithine/N-succinyldiaminopimelate aminotransferase: argD1, argD3.
5. N-Acetylornithine <=> L-Ornithine. N-Acetylornithine + H2O <=> Acetate + L-Ornithine (R00669, EC 3.5.1.16). Catalysed by acetylornithine deacetylase: argE (DABAL43B_2347). Alternatively: N-Acetylornithine + L-Glutamate <=> L-Ornithine + N-Acetyl-L-glutamate (R02282, EC 2.3.1.35). Catalysed by glutamate N-acetyltransferase / amino-acid N-acetyltransferase: argJ.

Glyoxylate cycle (module M00012, complete in this genome):
1. Acetyl-CoA + Oxaloacetate <=> Citrate. Reaction R00351 (gltA, prpC), as in step 1 of module M00009.
2. Citrate <=> cis-Aconitate. Reaction R01325 (acnA3, acnB), as in step 2 of module M00009.
3. cis-Aconitate <=> Isocitrate. Reaction R01900 (acnA3, acnB), as in step 2 of module M00009.
4. Isocitrate <=> Glyoxylate. Isocitrate <=> Succinate + Glyoxylate (R00479, EC 4.1.3.1). Catalysed by isocitrate/methylisocitrate lyase: aceA.
5. Acetyl-CoA + Glyoxylate <=> (S)-Malate. (S)-Malate + CoA <=> Acetyl-CoA + H2O + Glyoxylate (R00472, EC 2.3.3.9). Catalysed by malate synthase: glcB (DABAL43B_2158).
6. (S)-Malate <=> Oxaloacetate. Reaction R00342 (mdh), as in step 10 of module M00009.

Threonine biosynthesis, aspartate => homoserine => threonine (module M00018, complete in this genome):
1. L-Aspartate <=> 4-Phospho-L-aspartate. Reaction R00480 (lysC), as in step 1 of module M00016.
2. 4-Phospho-L-aspartate <=> L-Aspartate 4-semialdehyde. Reaction R02291 (asd), as in step 2 of module M00016.
3. L-Aspartate 4-semialdehyde <=> L-Homoserine. L-Homoserine + NAD+ <=> L-Aspartate 4-semialdehyde + NADH + H+ (R01773, EC 1.1.1.3). Catalysed by homoserine dehydrogenase: hom (DABAL43B_0331). Alternatively: L-Homoserine + NADP+ <=> L-Aspartate 4-semialdehyde + NADPH + H+ (R01775, EC 1.1.1.3). Catalysed by homoserine dehydrogenase: hom.
4. L-Homoserine <=> O-Phospho-L-homoserine. ATP + L-Homoserine <=> ADP + O-Phospho-L-homoserine (R01771, EC 2.7.1.39). Catalysed by homoserine kinase type II: thrB (DABAL43B_2700).
5. O-Phospho-L-homoserine <=> L-Threonine. O-Phospho-L-homoserine + H2O <=> L-Threonine + Orthophosphate (R01466, EC 4.2.3.1). Catalysed by threonine synthase: thrC (DABAL43B_2818).

Pyrimidine deoxyribonucleotide biosynthesis, UDP => dTTP (module M00938, complete in this genome):
1. UDP <=> dUDP. Reaction R02018 (nrdA, nrdB), as in step 7 of module M00053.
2. dUDP <=> dUTP. Reaction R02331 (ndk), as in step 8 of module M00053.
3. dUTP <=> dUMP. dUTP + H2O <=> dUMP + Diphosphate (R02100, EC 3.6.1.23). Catalysed by dUTP diphosphatase: dut (DABAL43B_0674).
4. dUMP <=> dTMP. dUMP + 5,10-Methylenetetrahydrofolate <=> Dihydrofolate + dTMP (R02101, EC 2.1.1.45). Catalysed by thymidylate synthase: thyA1 (DABAL43B_2629), thyA3 (DABAL43B_2791).
5. dTMP <=> dTDP. ATP + dTMP <=> ADP + dTDP (R02094, EC 2.7.4.9). Catalysed by dTMP kinase: tmk (DABAL43B_0177).
6. dTDP <=> dTTP. ATP + dTDP <=> ADP + dTTP (R02093, EC 2.7.4.6). Catalysed by nucleoside-diphosphate kinase: ndk.

Adenine ribonucleotide degradation, AMP => Urate (module M00958, complete in this genome):
1. AMP <=> IMP. Reaction R00181. No gene is listed for this step.
2. IMP <=> Inosine. IMP + H2O <=> Inosine + Orthophosphate (R01126, EC 3.1.3.5). Catalysed by 5'-nucleotidase: DABAL43B_2571; 5'/3'-nucleotidase: surE (DABAL43B_0764).
3. From the substrate of step 1: AMP <=> Adenosine. AMP + H2O <=> Adenosine + Orthophosphate (R00183, EC 3.1.3.5). Catalysed by 5'-nucleotidase: DABAL43B_2571; 5'/3'-nucleotidase: surE.
4. Adenosine <=> Inosine. Adenosine + H2O <=> Inosine + Ammonia (R01560, EC 3.5.4.4). Catalysed by purine-nucleoside/S-methyl-5'-thioadenosine phosphorylase / adenosine deaminase: DABAL43B_1713.
5. Inosine <=> Hypoxanthine. Inosine + Orthophosphate <=> Hypoxanthine + alpha-D-Ribose 1-phosphate (R01863, EC 2.4.2.1). Catalysed by purine-nucleoside/S-methyl-5'-thioadenosine phosphorylase / adenosine deaminase: DABAL43B_1713; purine/pyrimidine-nucleoside phosphorylase: DABAL43B_0072, DABAL43B_0997.
6. Hypoxanthine <=> Xanthine. Hypoxanthine + NAD+ + H2O <=> Xanthine + NADH + H+ (R01768, EC 1.17.1.4). Catalysed by xanthine dehydrogenase YagR molybdenum-binding subunit: yagR (DABAL43B_2230); xanthine dehydrogenase YagS FAD-binding subunit: yagS (DABAL43B_2231); xanthine dehydrogenase small subunit: xdhA (DABAL43B_1701); xanthine dehydrogenase large subunit: xdhB (DABAL43B_1700); xanthine dehydrogenase YagT iron-sulfur-binding subunit: yagT (DABAL43B_2232).
7. Xanthine <=> Urate. Xanthine + NAD+ + H2O <=> Urate + NADH + H+ (R02103, EC 1.17.1.4). Catalysed by xanthine dehydrogenase YagR molybdenum-binding subunit: yagR; xanthine dehydrogenase YagS FAD-binding subunit: yagS; xanthine dehydrogenase small subunit: xdhA; xanthine dehydrogenase large subunit: xdhB; xanthine dehydrogenase YagT iron-sulfur-binding subunit: yagT.

Guanine ribonucleotide biosynthesis, IMP => GDP,GTP (module M00050, complete in this genome):
1. IMP <=> Xanthosine 5'-phosphate. IMP + NAD+ + H2O <=> Xanthosine 5'-phosphate + NADH + H+ (R01130, EC 1.1.1.205). Catalysed by IMP dehydrogenase: guaB (DABAL43B_1197).
2. Xanthosine 5'-phosphate <=> GMP. ATP + Xanthosine 5'-phosphate + Ammonia <=> AMP + Diphosphate + GMP (R01230, EC 6.3.5.2). Catalysed by GMP synthase (glutamine-hydrolysing): guaA (DABAL43B_0014). Alternatively: ATP + Xanthosine 5'-phosphate + L-Glutamine + H2O <=> AMP + Diphosphate + GMP + L-Glutamate (R01231, EC 6.3.5.2). Catalysed by GMP synthase (glutamine-hydrolysing): guaA.
3. GMP <=> GDP. ATP + GMP <=> ADP + GDP (R00332, EC 2.7.4.8). Catalysed by guanylate kinase: gmk (DABAL43B_2298).
4. GDP <=> GTP. ATP + GDP <=> ADP + GTP (R00330, EC 2.7.4.6). Catalysed by nucleoside-diphosphate kinase: ndk.

Pyrimidine ribonucleotide biosynthesis, UMP => UDP/UTP,CDP/CTP (module M00052, complete in this genome):
1. UMP <=> UDP. ATP + UMP <=> ADP + UDP (R00158, EC 2.7.4.22). Catalysed by uridylate kinase: pyrH (DABAL43B_1992).
2. UDP <=> UTP. ATP + UDP <=> ADP + UTP (R00156, EC 2.7.4.6). Catalysed by nucleoside-diphosphate kinase: ndk.
3. UTP <=> CTP. ATP + UTP + Ammonia <=> ADP + Orthophosphate + CTP (R00571, EC 6.3.4.2). Catalysed by CTP synthase: pyrG (DABAL43B_2156). Alternatively: ATP + UTP + L-Glutamine + H2O <=> ADP + Orthophosphate + CTP + L-Glutamate (R00573, EC 6.3.4.2). Catalysed by CTP synthase: pyrG.
4. CTP <=> CDP. ATP + CDP <=> ADP + CTP (R00570, EC 2.7.4.6). Catalysed by nucleoside-diphosphate kinase: ndk.

Pentose phosphate pathway, non-oxidative phase, fructose-6P => ribose-5P (module M00007, complete in this genome):
1. D-Fructose 6-phosphate + D-Glyceraldehyde 3-phosphate <=> D-Erythrose 4-phosphate + D-Xylulose 5-phosphate (R01067, EC 2.2.1.1). Catalysed by transketolase: tkt (DABAL43B_2126).
2. D-Erythrose 4-phosphate + D-Fructose 6-phosphate <=> Sedoheptulose 7-phosphate + D-Glyceraldehyde 3-phosphate. Sedoheptulose 7-phosphate + D-Glyceraldehyde 3-phosphate <=> D-Erythrose 4-phosphate + D-Fructose 6-phosphate (R08575, EC 2.2.1.2). Catalysed by transaldolase: tal (DABAL43B_1621).
3. Sedoheptulose 7-phosphate + D-Glyceraldehyde 3-phosphate <=> D-Ribose 5-phosphate + D-Xylulose 5-phosphate (R01641, EC 2.2.1.1). Catalysed by transketolase: tkt.
4. D-Xylulose 5-phosphate <=> D-Ribulose 5-phosphate. D-Ribulose 5-phosphate <=> D-Xylulose 5-phosphate (R01529, EC 5.1.3.1). Catalysed by ribulose-phosphate 3-epimerase: rpe (DABAL43B_2290).
5. D-Ribulose 5-phosphate <=> D-Ribose 5-phosphate. D-Ribose 5-phosphate <=> D-Ribulose 5-phosphate (R01056, EC 5.3.1.6). Catalysed by ribose 5-phosphate isomerase A: rpiA (DABAL43B_1351).

Coenzyme A biosynthesis, pantothenate => CoA (module M00120, complete in this genome):
1. Pantothenate <=> D-4'-Phosphopantothenate. ATP + Pantothenate <=> ADP + D-4'-Phosphopantothenate (R03018, EC 2.7.1.33). Catalysed by type III pantothenate kinase: coaX (DABAL43B_0405).
2. D-4'-Phosphopantothenate <=> (R)-4'-Phosphopantothenoyl-L-cysteine. CTP + D-4'-Phosphopantothenate + L-Cysteine <=> CMP + Diphosphate + (R)-4'-Phosphopantothenoyl-L-cysteine (R04231, EC 6.3.2.5). Catalysed by phosphopantothenoylcysteine decarboxylase / phosphopantothenate---cysteine ligase: dfp (DABAL43B_2418).
3. (R)-4'-Phosphopantothenoyl-L-cysteine <=> Pantetheine 4'-phosphate. (R)-4'-Phosphopantothenoyl-L-cysteine <=> Pantetheine 4'-phosphate + CO2 (R03269, EC 4.1.1.36). Catalysed by phosphopantothenoylcysteine decarboxylase / phosphopantothenate---cysteine ligase: dfp.
4. Pantetheine 4'-phosphate <=> Dephospho-CoA. ATP + Pantetheine 4'-phosphate <=> Diphosphate + Dephospho-CoA (R03035, EC 2.7.7.3). Catalysed by pantetheine-phosphate adenylyltransferase: coaD (DABAL43B_0420).
5. Dephospho-CoA <=> CoA. ATP + Dephospho-CoA <=> ADP + CoA (R00130, EC 2.7.1.24). Catalysed by dephospho-CoA kinase: coaE (DABAL43B_0074).

Molybdenum cofactor biosynthesis, GTP => molybdenum cofactor (module M00880, complete in this genome):
1. GTP <=> (8S)-3',8-Cyclo-7,8-dihydroguanosine 5'-triphosphate. GTP + S-Adenosyl-L-methionine + Reduced acceptor <=> (8S)-3',8-Cyclo-7,8-dihydroguanosine 5'-triphosphate + 5'-Deoxyadenosine + L-Methionine + Acceptor (R09394, EC 4.1.99.22). Catalysed by GTP 3',8-cyclase: moaA (DABAL43B_0839).
2. (8S)-3',8-Cyclo-7,8-dihydroguanosine 5'-triphosphate <=> Precursor Z. (8S)-3',8-Cyclo-7,8-dihydroguanosine 5'-triphosphate + H2O <=> Precursor Z + Diphosphate (R11372, EC 4.6.1.17). Catalysed by cyclic pyranopterin monophosphate synthase: moaC (DABAL43B_0836).
3. Precursor Z <=> Molybdopterin. Precursor Z + 2 Thiocarboxy-[sulfur-carrier protein] <=> Molybdopterin + 2 Sulfur-carrier protein (R09395, EC 2.8.1.12). Catalysed by molybdopterin synthase catalytic subunit: moaE (DABAL43B_0834).
4. Molybdopterin <=> Adenylated molybdopterin. ATP + Molybdopterin <=> Diphosphate + Adenylated molybdopterin (R09726, EC 2.7.7.75). Catalysed by molybdopterin adenylyltransferase: moaB (DABAL43B_0838).
5. Adenylated molybdopterin <=> Molybdoenzyme molybdenum cofactor. Adenylated molybdopterin + Molybdate <=> Molybdoenzyme molybdenum cofactor + AMP + H2O (R09735, EC 2.10.1.1). Catalysed by molybdopterin molybdotransferase: moeA (DABAL43B_0840).

Adenine ribonucleotide biosynthesis, IMP => ADP,ATP (module M00049, complete in this genome):
1. IMP <=> N6-(1,2-Dicarboxyethyl)-AMP. GTP + IMP + L-Aspartate <=> GDP + Orthophosphate + N6-(1,2-Dicarboxyethyl)-AMP (R01135, EC 6.3.4.4). Catalysed by adenylosuccinate synthase: purA (DABAL43B_0749).
2. N6-(1,2-Dicarboxyethyl)-AMP <=> AMP. N6-(1,2-Dicarboxyethyl)-AMP <=> Fumarate + AMP (R01083, EC 4.3.2.2). Catalysed by adenylosuccinate lyase: purB.
3. AMP <=> ADP. ATP + AMP <=> 2 ADP (R00127, EC 2.7.4.3). Catalysed by adenylate kinase: adk (DABAL43B_2044).
4. ADP <=> ATP. ATP + NDP <=> ADP + Nucleoside triphosphate (R00331, EC 2.7.4.6). Catalysed by nucleoside-diphosphate kinase: ndk.

CMP-KDO biosynthesis, ribulose-5P => CMP-KDO (module M00063, complete in this genome):
1. D-Ribulose 5-phosphate <=> D-Arabinose 5-phosphate. D-Arabinose 5-phosphate <=> D-Ribulose 5-phosphate (R01530, EC 5.3.1.13). Catalysed by arabinose-5-phosphate isomerase: kdsD (DABAL43B_1322).
2. D-Arabinose 5-phosphate <=> 3-Deoxy-D-manno-octulosonate 8-phosphate. 3-Deoxy-D-manno-octulosonate 8-phosphate + Orthophosphate <=> Phosphoenolpyruvate + D-Arabinose 5-phosphate + H2O (R03254, EC 2.5.1.55). Catalysed by 2-dehydro-3-deoxyphosphooctonate aldolase (KDO 8-P synthase): kdsA (DABAL43B_2155).
3. 3-Deoxy-D-manno-octulosonate 8-phosphate <=> 3-Deoxy-D-manno-octulosonate. 3-Deoxy-D-manno-octulosonate 8-phosphate + H2O <=> 3-Deoxy-D-manno-octulosonate + Orthophosphate (R03350, EC 3.1.3.45). Catalysed by 3-deoxy-D-manno-octulosonate 8-phosphate phosphatase (KDO 8-P phosphatase): kdsC (DABAL43B_1323).
4. 3-Deoxy-D-manno-octulosonate <=> CMP-3-deoxy-D-manno-octulosonate. CTP + 3-Deoxy-D-manno-octulosonate <=> Diphosphate + CMP-3-deoxy-D-manno-octulosonate (R03351, EC 2.7.7.38). Catalysed by 3-deoxy-manno-octulosonate cytidylyltransferase (CMP-KDO synthetase): kdsB (DABAL43B_1777).
